Psychrobacter_sp_A1_bc48_testmultiplegenomes (TheMEMOLab/SalmonMicrobialGenomeAtlas_SMGA): genome-scale metabolic model of an organism or community that the file does not name
File Psychrobacter_sp_A1_bc48_testmultiplegenomes.mat in the GitHub repository TheMEMOLab/SalmonMicrobialGenomeAtlas_SMGA.
Created by DEMETER, Molecular Systems Physiology group

The model has 1118 reactions, 1047 metabolites and 756 genes. Metabolites by compartment: cytosol 966, extracellular space 81.

Subsystems (reactions, genes):
- Glycerophospholipid metabolism: 152, 26
- Fatty acid synthesis: 117, 26
- Transport, extracellular: 95, 90
- Exchange/demand reaction: 88, 104
- Nucleotide interconversion: 60, 35
- Cell wall biosynthesis: 32, 24
- Lipopolysaccharide biosynthesis: 30, 11
- Valine, leucine, and isoleucine metabolism: 29, 30
- Folate metabolism: 22, 21
- Pyruvate metabolism: 21, 25
- Glycine, serine, alanine, and threonine metabolism: 21, 24
- Glycolysis/gluconeogenesis: 20, 25
- Ubiquinone and other terpenoid-quinone biosynthesis: 19, 6
- NAD metabolism: 19, 19
- Methionine and cysteine metabolism: 18, 20
- Peptide metabolism: 18, 3
- Citric acid cycle: 17, 17
- Arginine and proline metabolism: 17, 22
- Reactions with no subsystem: 16, 40
- Fatty acid oxidation: 14, 11
- Histidine metabolism: 14, 17
- Phenylalanine metabolism: 14, 17
- Purine synthesis: 13, 12
- Vitamin B12 metabolism: 12, 7
- Terpenoid backbone biosynthesis: 12, 7
- Vitamin B2 metabolism: 11, 14
- Pentose phosphate pathway: 11, 10
- Vitamin B6 metabolism: 10, 6
- CoA synthesis: 10, 6
- Lysine metabolism: 10, 9
- Butanoate metabolism: 9, 17
- Propanoate metabolism: 9, 13
- Tryptophan metabolism: 9, 15
- Glutamate metabolism: 9, 12
- Heme synthesis: 9, 8
- Pyrimidine catabolism: 8, 6
- Tyrosine metabolism: 8, 12
- Glutathione metabolism: 8, 8
- Pyrimidine synthesis: 8, 9
- Purine catabolism: 7, 12
- Thiamine metabolism: 7, 4
- Aminosugar metabolism: 6, 7
- Alanine and aspartate metabolism: 6, 9
- Biotin metabolism: 6, 6
- Urea cycle: 5, 8
- Glyoxylate and dicarboxylate metabolism: 5, 9
- Benzoate degradation: 4, 5
- Beta-alanine metabolism: 4, 4
- Nucleotide salvage pathway: 4, 3
- Sulfur metabolism: 4, 4
- Unassigned: 4, 4
- Cholesterol metabolism: 3, 2
- Inositol phosphate metabolism: 3, 1
- Nitrogen metabolism: 3, 2
- ROS detoxification: 3, 5
- Pentose and glucuronate interconversions: 2, 3
- Methane metabolism: 2, 1
- Fructose and mannose metabolism: 2, 3
- Nucleotide sugar metabolism: 2, 0
- Galactose metabolism: 2, 3
- Tetrahydrobiopterin metabolism: 2, 3
- Others: 2, 5
- Selenoamino acid metabolism: 2, 2
- Aminobenzoate degradation: 1, 2
- Caprolactam degradation: 1, 1
- Miscellaneous: 1, 1
- Inorganic ion metabolism: 1, 2
- Geraniol degradation: 1, 1
- Biosynthesis of siderophore group nonribosomal peptides: 1, 2
- Oxidative phosphorylation: 1, 1
- Lipoate metabolism: 1, 1
- CoA catabolism: 1, 1